One subsystem of AGORA2 Escherichia coli KTE177, a genome-scale metabolic model of Escherichia coli KTE177, version 2.01: 20 reactions and 28 genes.

reaction | equation | compartment | EC | gene rule | PMID
L-aspartate oxidase | L-aspartate + H2O + O2 -> Hydrogen peroxide + Ammonium + Oxaloacetate | cytosol | 1.4.3.16 | WKU_RS10405 or WP_001094406.1 | -
L-aspartate oxidase | L-aspartate + Fumarate -> H+ + Iminoaspartate + Succinate | cytosol | 1.4.3.16 | - | -
quinolinate synthase | Dihydroxyacetone phosphate + Iminoaspartate -> 2 H2O + phosphate + quinolinate(2-) | cytosol | 4.1.99.- | 1169402.3.827.peg | -
Nicotinate-Nucleotide Diphosphorylase (Carboxylating) | 2 H+ + 5-Phospho-alpha-D-ribose 1-diphosphate + quinolinate(2-) -> CO2 + Nicotinate D-ribonucleotide + Diphosphate | cytosol | 2.4.2.19 | 1169402.3.144.peg | -
Nicotinate-Nucleotide Adenylyltransferase | ATP + H+ + Nicotinate D-ribonucleotide -> Deamino-NAD+ + Diphosphate | cytosol | 2.7.7.1, 2.7.7.18 | 1169402.3.714.peg | -
NAD synthase (nh3) | ATP + Deamino-NAD+ + Ammonium -> AMP + H+ + NAD+ + Diphosphate | cytosol | 6.3.1.5, 6.3.5.1 | 1169402.3.1880.peg | -
NAD Synthase (Glutamine-Hydrolysing) | ATP + Deamino-NAD+ + L-glutamine + H2O -> AMP + L-glutamate + H+ + NAD+ + Diphosphate | cytosol | 6.3.5.1 | WP_000970165.1 | -
Nicotinate-nucleotide dimethylbenzimidazole phosphoribosyltransferase | 5,6-Dimethylbenzimidazole + Nicotinate D-ribonucleotide -> N1-(5-Phospho-alpha-D-ribosyl)-5,6-dimethylbenzimidazole + H+ + Nicotinate | cytosol | 2.4.2.21 | WKU_RS13315 or WP_001193786.1 | -
NAPRTase | H+ + Nicotinate + 5-Phospho-alpha-D-ribose 1-diphosphate -> Nicotinate D-ribonucleotide + Diphosphate | cytosol | 2.4.2.11 | WP_001305916.1 or WKU_RS18650 | -
Nicotinate D-Ribonucleotide Phosphohydrolase | H2O + Nicotinate D-ribonucleotide -> Nicotinate D-ribonucleoside + phosphate | cytosol | 3.1.3.-, 3.1.3.5 | WKU_RS21070 or WKU_RS03215 | -
nucleotide phosphatase | H+ + Nicotinate + alpha-D-Ribose 1-phosphate <-> Nicotinate D-ribonucleoside + phosphate | cytosol | 2.4.2.1 | WKU_RS23505 or WP_000224877.1 | -
L-aspartate oxidase | L-aspartate + O2 -> Hydrogen peroxide + H+ + Iminoaspartate | cytosol | 1.4.3.16 | 1169402.3.2747.peg | -
NAD Kinase | ATP + NAD+ -> ADP + H+ + NADP+ | cytosol | 2.7.1.23 | WKU_RS10230 | -
NAD kinase (dTTP) | dTTP + NAD+ -> dTDP + H+ + NADP+ | cytosol | 2.7.1.23 | WKU_RS10230 | -
NADP phosphatase | H2O + NADP+ -> NAD+ + phosphate | cytosol | 3.1.3.-, 3.1.3.1, 3.1.3.2 | WP_001309561.1 | -
nicotinamide-nucleotide adenylyltransferase | ATP + H+ + NMN -> NAD+ + Diphosphate | cytosol | 2.7.7.1, 2.7.7.18 | WKU_RS23475 or WP_001546887.1 or WKU_RS20135 | -
NMN phosphatase | ADP + H+ + NMN -> ATP + N-Ribosylnicotinamide | cytosol | 3.1.3.2 | WKU_RS23475 or WKU_RS23305 | -
Purine-Nucleoside Phosphorylase | phosphate + N-Ribosylnicotinamide <-> H+ + Nicotinamide + alpha-D-Ribose 1-phosphate | cytosol | 2.4.2.-, 2.4.2.1 | WKU_RS23505 or WP_000224877.1 | -
nicotinamidase | H2O + Nicotinamide -> Nicotinate + Ammonium | cytosol | 3.5.1.19 | WKU_RS14440 | -
NAD(P) transhydrogenase (B-specific) | NAD+ + NADPH <-> NADH + NADP+ | cytosol | 1.6.1.1 | (WKU_RS03110 or WP_001120810.1) or WKU_RS15265 or (WP_000014036.1 or WKU_RS15270) | -

Subsystem: NAD metabolism